Pathway: Pentose and glucuronate interconversions - Kitasatospora sp. NA04385
KEGG pathway kis00040
Organism: Kitasatospora sp. NA04385 (Prokaryotes > Bacteria > Actinomycetota > Kitasatospora)
Derived from the reference map by orthology, which does not show that the pathway is active here.
Only part of this genome's gene assignments is listed here.
Class: Metabolism > Carbohydrate metabolism

Reactions
* D-Glucose 1-phosphate => UDP-glucose. UTP + D-Glucose 1-phosphate <=> Diphosphate + UDP-glucose (R00289, EC 2.7.7.9). Catalysed by UTP--glucose-1-phosphate uridylyltransferase: galU (HUT16_21180).
* D-Xylose <=> D-Xylulose (R01432, EC 5.3.1.5). Catalysed by xylose isomerase: xylA (HUT16_04230).
* D-Ribulose 5-phosphate <=> D-Xylulose 5-phosphate (R01529, EC 5.1.3.1). Catalysed by ribulose-phosphate 3-epimerase: rpe (HUT16_05505).
* L-Ribulose 5-phosphate <=> D-Xylulose 5-phosphate (R05850, EC 5.1.3.4). Catalysed by L-ribulose-5-phosphate 4-epimerase: HUT16_16120.
